Polyketide sugar unit biosynthesis in Streptococcus suis (strain SC84)
Subsystem of Path2Models BMID000000140899, a genome-scale metabolic model of Streptococcus suis (strain SC84). It holds 4 reactions and 8 genes.
The model assigns no subsystems; reactions are grouped by the KEGG pathway of their KEGG reaction, so a group may be only a fragment of its pathway. Arrows are two-way because the pipeline did not curate directions.

- H(+) + dTDP-4-dehydro-6-deoxy-L-mannose(2-) + NADPH ⇌ NADP(+) + dTDP-6-deoxy-beta-L-mannose in the intracellular. dTDP-6-deoxy-L-talose:NADP+ 4-oxidoreductase (EC 1.1.1.133, 1.1.1.134), encoded by SSUSC84_1162 or MetaCyc_GJFC_1227_MONOMER.
- dTDP-4-dehydro-6-deoxy-L-mannose(2-) ⇌ dTDP-4-dehydro-6-deoxy-alpha-D-glucose in the intracellular. dTDP-4-dehydro-6-deoxy-D-glucose 3,5-epimerase (EC 5.1.3.13), encoded by SSUSC84_1165 or MetaCyc_GJFC_1230_MONOMER.
- H2O + dTDP-4-dehydro-6-deoxy-alpha-D-glucose ⇌ dTDP-alpha-D-glucose in the intracellular. dTDPglucose 4,6-hydro-lyase (EC 4.2.1.46), encoded by SSUSC84_1163 or MetaCyc_GJFC_1228_MONOMER.
- H(+) + diphosphate(3-) + dTDP-alpha-D-glucose ⇌ H(+) + dTTP(3-) + alpha-D-glucose 1-phosphate(2-) in the intracellular. dTTP:alpha-D-glucose-1-phosphate thymidylyltransferase (EC 2.7.7.24, 2.7.7.33), encoded by SSUSC84_1166 or MetaCyc_GJFC_1231_MONOMER.